Path2Models BMID000000141868: Tyrosine metabolism
Organism: Microlunatus phosphovorus (strain ATCC 700054 / DSM 10555 / JCM 9379 / NBRC 101784 / NCIMB 13414 / VKM Ac-1990 / NM-1)
20 reactions and 36 genes.
The model assigns no subsystems; reactions are grouped by the KEGG pathway of their KEGG reaction, so a group may be only a fragment of its pathway. Arrows are two-way because the pipeline did not curate directions.

- 2 H(+) + succinate(2-) + NADPH <=> 4-oxobutanoate + H2O + NADP(+) in the intracellular. Succinate-semialdehyde:NADP+ oxidoreductase (EC 1.2.1.16, 1.2.1.79), encoded by MLP_12240 or MLP_16920 or MLP_21580 or MLP_24100 or MLP_35130 or MetaCyc_GHBY_1235_MONOMER or MetaCyc_GHBY_1704_MONOMER or MetaCyc_GHBY_2176_MONOMER or MetaCyc_GHBY_2432_MONOMER or MetaCyc_GHBY_3535_MONOMER. KEGG R00714.
- 2 H(+) + NADH(2-) + succinate(2-) <=> 4-oxobutanoate + H2O + NAD(+) in the intracellular. Succinate-semialdehyde:NAD+ oxidoreductase (EC 1.2.1.16, 1.2.1.24), encoded by MLP_12240 or MLP_16920 or MLP_21580 or MLP_24100 or MLP_35130. KEGG R00713.
- 3,4-dihydroxyphenylethyleneglycol + NAD(+) <=> H(+) + NADH(2-) + 3,4-dihydroxymandelaldehyde in the intracellular. 3,4-dihydroxyphenylethyleneglycol:NAD+ oxidoreductase (EC 1.1.1.1), encoded by MLP_02790 or MLP_22910 or MLP_37980 or MLP_46910 or MetaCyc_GHBY_281_MONOMER or MetaCyc_GHBY_2309_MONOMER or MetaCyc_GHBY_4719_MONOMER. KEGG R04880.
- H(+) + H2O + dioxygen + noradrenaline <=> H(+) + NH4(+) + 3,4-dihydroxymandelaldehyde + hydrogen peroxide in the intracellular. 4-[(1R)-2-Amino-1-hydroxyethyl]-1,2-benzenediol:oxygen oxidoreductase(deaminating)(flavin-containing) (EC 1.4.3.4), encoded by MLP_19140. KEGG R02532.
- H2O + R-adrenaline + dioxygen <=> 3,4-dihydroxymandelaldehyde + hydrogen peroxide + methylammonium in the intracellular. 4-[(1R)-1-Hydroxy-2-(methylamino)ethyl]-1,2-benzenediol:oxygen oxidoreductase(deaminating)(flavin-containing) (EC 1.4.3.4), encoded by MLP_19140. KEGG R02919.
- H(+) + H2O + dioxygen + Metanephrine <=> H(+) + 3-methoxy-4-hydroxyphenylglycolaldehyde + hydrogen peroxide + methylammonium in the intracellular. L-Metanephrine:oxygen oxidoreductase (deaminating) (flavin-containing) (EC 1.4.3.4), encoded by MLP_19140. KEGG R04894.
- H2O + dioxygen + L-Normetanephrine <=> NH4(+) + 3-methoxy-4-hydroxyphenylglycolaldehyde + hydrogen peroxide in the intracellular. L-Normetanephrine:oxygen oxidoreductase (deaminating) (copper-containing) (EC 1.4.3.4), encoded by MLP_19140. KEGG R04893.
- H2O + dopamine + dioxygen <=> 3,4-dihydroxyphenylacetaldehyde + NH4(+) + hydrogen peroxide in the intracellular. 4-(2-Aminoethyl)-1,2-benzenediol:oxygen oxidoreductase(deaminating)(flavin-containing) (EC 1.4.3.21, 1.4.3.4, 1.4.3.6, 1.4.9.2), encoded by MLP_19140 or MLP_35100. KEGG R04300.
- H2O + 3-methoxytyramine + dioxygen <=> NH4(+) + hydrogen peroxide + (4-hydroxy-3-methoxyphenyl)acetaldehyde in the intracellular. 3-Methoxytyramine:oxygen oxidoreductase (deaminating) (copper-containing) (EC 1.4.3.4), encoded by MLP_19140. KEGG R04890.
- H2O + dioxygen + tyramine <=> NH4(+) + hydrogen peroxide + (4-hydroxyphenyl)acetaldehyde in the intracellular. Tyramine:oxygen oxidoreductase(deaminating)(flavin-containing) (EC 1.4.3.21, 1.4.3.22, 1.4.3.4, 1.4.3.6, 1.4.9.2), encoded by MLP_19140 or MLP_35100. KEGG R02382.
- H(+) + NADH(2-) + (4-hydroxyphenyl)acetaldehyde <=> 2-(4-hydroxyphenyl)ethanol + NAD(+) in the intracellular. 4-Hydroxyphenylethanol:NAD+ oxidoreductase (EC 1.1.1.1, 1.1.1.90), encoded by MetaCyc_GHBY_281_MONOMER or MetaCyc_GHBY_2309_MONOMER or MetaCyc_GHBY_4719_MONOMER. KEGG R04304.
- H(+) + H2O + dioxygen + L-tyrosine zwitterion <=> H(+) + NH4(+) + 3-(4-hydroxyphenyl)pyruvate + hydrogen peroxide in the intracellular. L-Tyrosine:oxygen oxidoreductase (deaminating) (EC 1.4.3.2), encoded by MLP_19820 or MLP_19830 or MLP_28550 or MLP_48240. KEGG R00729.
- CO(2) + homogentisate <=> 3-(4-hydroxyphenyl)pyruvate + dioxygen in the intracellular. 4-Hydroxyphenylpyruvate:oxygen oxidoreductase (hydroxylating,decarboxylating) (EC 1.13.11.27), encoded by MLP_39040 or MetaCyc_GHBY_3931_MONOMER. KEGG R02521.
- 2-oxoglutarate + L-tyrosine zwitterion <=> 3-(4-hydroxyphenyl)pyruvate + L-glutamate in the intracellular. L-tyrosine:2-oxoglutarate aminotransferase (EC 2.6.1.1, 2.6.1.5, 2.6.1.57, 2.6.1.9), encoded by MLP_19820 or MLP_19830 or MLP_28550 or MLP_48240 or MetaCyc_GHBY_4850_MONOMER. KEGG R00734.
- pyruvate + L-tyrosine zwitterion <=> 3-(4-hydroxyphenyl)pyruvate + L-alanine zwitterion in the intracellular. L-tyrosine:pyruvate aminotransferase (EC 2.6.1.58), encoded by MLP_19820 or MLP_19830 or MLP_28550 or MLP_48240. KEGG R09254.
- H(+) + 4-maleylacetoacetate <=> homogentisate + dioxygen in the intracellular. Homogentisate:oxygen 1,2-oxidoreductase (decyclizing) (EC 1.13.11.5), encoded by MLP_38990 or MetaCyc_GHBY_3926_MONOMER. KEGG R02519.
- 4-oxobutanoate + pyruvate <=> 4-hydroxy-2-ketopimelate in the intracellular. 4-hydroxy-2-oxo-heptandioate succinate semialdehyde-lyase (pyruvate-forming) (EC 4.1.2.-, 4.1.2.n4), encoded by MLP_14350. KEGG R01645, R01647.
- 3-maleylpyruvate <=> 3-fumarylpyruvate in the intracellular. 3-Maleylpyruvate cis-trans-isomerase (EC 5.2.1.2, 5.2.1.4), encoded by MLP_13650. KEGG R03868.
- H(+) + S-adenosyl-L-homocysteine + Hordenine <=> S-adenosyl-L-methionine + N-methyltyraminium in the intracellular. R03943 (EC 2.1.1.-), encoded by MLP_14950 or MLP_22620. KEGG R03943.
- H2O + 4-fumarylacetoacetate(2-) <=> H(+) + acetoacetate + fumarate(2-) in the intracellular. 4-fumarylacetoacetate fumarylhydrolase (EC 3.7.1.2), encoded by MLP_39020 or MetaCyc_GHBY_765_MONOMER or MetaCyc_GHBY_1854_MONOMER or MetaCyc_GHBY_3929_MONOMER. KEGG R01364.